Pathway: Metabolic pathways - Mucilaginibacter aureus (part 1 of 2)
KEGG pathway maue01100
Organism: Mucilaginibacter aureus (Prokaryotes > Bacteria > Bacteroidota > Mucilaginibacter)
The steps and any description are KEGG's general ones. This genome's genes are matched to them by orthology.
Only part of this genome's gene assignments is listed here.
Class: Pathway map

Histidine biosynthesis, PRPP => histidine (module M00026, complete in this genome):
1. 5-Phospho-alpha-D-ribose 1-diphosphate <=> 1-(5-Phospho-D-ribosyl)-ATP. Reaction R01071.
2. 1-(5-Phospho-D-ribosyl)-ATP <=> Phosphoribosyl-AMP. Reaction R04035.
3. Phosphoribosyl-AMP <=> 5-(5-Phospho-D-ribosylaminoformimino)-1-(5-phosphoribosyl)-imidazole-4-carboxamide. Reaction R04037.
4. 5-(5-Phospho-D-ribosylaminoformimino)-1-(5-phosphoribosyl)-imidazole-4-carboxamide <=> N-(5'-Phospho-D-1'-ribulosylformimino)-5-amino-1-(5''-phospho-D-ribosyl)-4-imidazolecarboxamide. Reaction R04640.
5. N-(5'-Phospho-D-1'-ribulosylformimino)-5-amino-1-(5''-phospho-D-ribosyl)-4-imidazolecarboxamide <=> D-erythro-1-(Imidazol-4-yl)glycerol 3-phosphate. Reaction R04558.
6. D-erythro-1-(Imidazol-4-yl)glycerol 3-phosphate <=> 3-(Imidazol-4-yl)-2-oxopropyl phosphate. D-erythro-1-(Imidazol-4-yl)glycerol 3-phosphate <=> 3-(Imidazol-4-yl)-2-oxopropyl phosphate + H2O (R03457, EC 4.2.1.19). Catalysed by imidazoleglycerol-phosphate dehydratase / histidinol-phosphatase: hisB (ACFGVR_18430).
7. 3-(Imidazol-4-yl)-2-oxopropyl phosphate <=> L-Histidinol phosphate. L-Histidinol phosphate + 2-Oxoglutarate <=> 3-(Imidazol-4-yl)-2-oxopropyl phosphate + L-Glutamate (R03243, EC 2.6.1.9). Catalysed by histidinol-phosphate aminotransferase: hisC (ACFGVR_18435).
8. L-Histidinol phosphate <=> L-Histidinol. L-Histidinol phosphate + H2O <=> L-Histidinol + Orthophosphate (R03013, EC 3.1.3.15). Catalysed by imidazoleglycerol-phosphate dehydratase / histidinol-phosphatase: hisB.
9. L-Histidinol <=> L-Histidinal. L-Histidinol + NAD+ <=> L-Histidinal + NADH + H+ (R03012, EC 1.1.1.23). Catalysed by histidinol dehydrogenase: hisD (ACFGVR_18445).
10. L-Histidinal <=> L-Histidine. L-Histidinal + H2O + NAD+ <=> L-Histidine + NADH + H+ (R01163, EC 1.1.1.23). Catalysed by histidinol dehydrogenase: hisD.

Pentose phosphate pathway, oxidative phase, glucose-6P => ribulose-5P (module M00006, complete in this genome):
1. beta-D-Glucose 6-phosphate <=> D-Glucono-1,5-lactone 6-phosphate. beta-D-Glucose 6-phosphate + NADP+ <=> D-Glucono-1,5-lactone 6-phosphate + NADPH + H+ (R02736, EC 1.1.1.363, 1.1.1.49). Catalysed by glucose-6-phosphate 1-dehydrogenase: zwf (ACFGVR_17205). Alternatively: beta-D-Glucose 6-phosphate + NAD+ <=> D-Glucono-1,5-lactone 6-phosphate + NADH + H+ (R10907, EC 1.1.1.363). Catalysed by glucose-6-phosphate 1-dehydrogenase: zwf.
2. D-Glucono-1,5-lactone 6-phosphate <=> 6-Phospho-D-gluconate. D-Glucono-1,5-lactone 6-phosphate + H2O <=> 6-Phospho-D-gluconate (R02035, EC 3.1.1.31). Catalysed by 6-phosphogluconolactonase: pgl (ACFGVR_17210).
3. 6-Phospho-D-gluconate <=> D-Ribulose 5-phosphate. 6-Phospho-D-gluconate + NADP+ <=> D-Ribulose 5-phosphate + CO2 + NADPH + H+ (R01528, EC 1.1.1.44). Catalysed by 6-phosphogluconate dehydrogenase: gndA (ACFGVR_17200). Alternatively: 6-Phospho-D-gluconate + NAD+ <=> D-Ribulose 5-phosphate + CO2 + NADH + H+ (R10221, EC 1.1.1.343). Catalysed by 6-phosphogluconate dehydrogenase: gndA.

Histidine degradation, histidine => N-formiminoglutamate => glutamate (module M00045, complete in this genome):
1. L-Histidine <=> Urocanate. L-Histidine <=> Urocanate + Ammonia (R01168, EC 4.3.1.3). Catalysed by histidine ammonia-lyase: hutH (ACFGVR_15495), hutH (ACFGVR_21215).
2. Urocanate <=> 4-Imidazolone-5-propanoate. 4-Imidazolone-5-propanoate <=> Urocanate + H2O (R02914, EC 4.2.1.49). Catalysed by urocanate hydratase: hutU (ACFGVR_15500).
3. 4-Imidazolone-5-propanoate <=> N-Formimino-L-glutamate. 4-Imidazolone-5-propanoate + H2O <=> N-Formimino-L-glutamate (R02288, EC 3.5.2.7). Catalysed by imidazolonepropionase: hutI (ACFGVR_15505).
4. N-Formimino-L-glutamate <=> N-Formyl-L-glutamate. Reaction R02286.
5. N-Formyl-L-glutamate <=> L-Glutamate. Reaction R00525.
  Alternative to steps 4-5: N-Formimino-L-glutamate <=> L-Glutamate. N-Formimino-L-glutamate + H2O <=> L-Glutamate + Formamide (R02285, EC 3.5.3.8). Catalysed by formiminoglutamase: hutG (ACFGVR_15510).

Isoleucine biosynthesis, pyruvate => 2-oxobutanoate (module M00535, complete in this genome):
1. Pyruvate <=> (R)-2-Methylmalate. Reaction R07399.
2. (R)-2-Methylmalate <=> 2-Methylmaleate. (R)-2-Methylmalate <=> 2-Methylmaleate + H2O (R03896, EC 4.2.1.35). Catalysed by 3-isopropylmalate/(R)-2-methylmalate dehydratase small subunit: leuD (ACFGVR_23440).
3. 2-Methylmaleate <=> D-erythro-3-Methylmalate. 2-Methylmaleate + H2O <=> D-erythro-3-Methylmalate (R03898, EC 4.2.1.35). Catalysed by 3-isopropylmalate/(R)-2-methylmalate dehydratase small subunit: leuD.
4. D-erythro-3-Methylmalate <=> 2-Oxobutanoate. 2-Oxobutanoate + CO2 + NADH + H+ <=> D-erythro-3-Methylmalate + NAD+ (R00994, EC 1.1.1.85). Catalysed by 3-isopropylmalate dehydrogenase: leuB (ACFGVR_23450).

Heme biosynthesis, plants and bacteria, glutamate => heme (module M00121, partly present):
1. L-Glutamate <=> L-Glutamyl-tRNA(Glu). Reaction R05578.
2. L-Glutamyl-tRNA(Glu) <=> (S)-4-Amino-5-oxopentanoate. L-Glutamyl-tRNA(Glu) + NADPH + H+ <=> (S)-4-Amino-5-oxopentanoate + tRNA(Glu) + NADP+ (R04109, EC 1.2.1.70). Catalysed by glutamyl-tRNA reductase: hemA (ACFGVR_14735).
3. (S)-4-Amino-5-oxopentanoate <=> 5-Aminolevulinate. Reaction R02272.
4. 5-Aminolevulinate <=> Porphobilinogen. 2 5-Aminolevulinate <=> Porphobilinogen + 2 H2O (R00036, EC 4.2.1.24). Catalysed by porphobilinogen synthase: hemB (ACFGVR_14755).
5. Porphobilinogen <=> Hydroxymethylbilane. 4 Porphobilinogen + H2O <=> Hydroxymethylbilane + 4 Ammonia (R00084, EC 2.5.1.61). Catalysed by hydroxymethylbilane synthase: hemC (ACFGVR_14750).
6. Hydroxymethylbilane <=> Uroporphyrinogen III. Reaction R03165.
7. Uroporphyrinogen III <=> Coproporphyrinogen III. Uroporphyrinogen III <=> Coproporphyrinogen III + 4 CO2 (R03197, EC 4.1.1.37). Catalysed by uroporphyrinogen decarboxylase: hemE (ACFGVR_14780).
8. Coproporphyrinogen III <=> Protoporphyrinogen IX. Coproporphyrinogen III + Oxygen <=> Protoporphyrinogen IX + 2 CO2 + 2 H2O (R03220, EC 1.3.3.3). Catalysed by coproporphyrinogen III oxidase: hemF (ACFGVR_19285). Alternatively: Coproporphyrinogen III + 2 S-Adenosyl-L-methionine <=> Protoporphyrinogen IX + 2 CO2 + 2 L-Methionine + 2 5'-Deoxyadenosine (R06895, EC 1.3.98.3). Catalysed by oxygen-independent coproporphyrinogen III oxidase: hemN (ACFGVR_12685).
9. Protoporphyrinogen IX <=> Protoporphyrin. Reaction R03222 or R09489 or R12605.
10. Protoporphyrin <=> Heme. Reaction R00310.

Methionine biosynthesis, aspartate => homoserine => methionine (module M00017, partly present):
1. L-Aspartate <=> 4-Phospho-L-aspartate. ATP + L-Aspartate <=> ADP + 4-Phospho-L-aspartate (R00480, EC 2.7.2.4). Catalysed by bifunctional aspartokinase / homoserine dehydrogenase 1: thrA (ACFGVR_07195).
2. 4-Phospho-L-aspartate <=> L-Aspartate 4-semialdehyde. Reaction R02291.
3. L-Aspartate 4-semialdehyde <=> L-Homoserine. L-Homoserine + NAD+ <=> L-Aspartate 4-semialdehyde + NADH + H+ (R01773, EC 1.1.1.3). Catalysed by bifunctional aspartokinase / homoserine dehydrogenase 1: thrA. Alternatively: L-Homoserine + NADP+ <=> L-Aspartate 4-semialdehyde + NADPH + H+ (R01775, EC 1.1.1.3). Catalysed by bifunctional aspartokinase / homoserine dehydrogenase 1: thrA.
4. L-Homoserine <=> O-Succinyl-L-homoserine. Succinyl-CoA + L-Homoserine <=> CoA + O-Succinyl-L-homoserine (R01777, EC 2.3.1.46). Catalysed by homoserine O-acetyltransferase/O-succinyltransferase: metX (ACFGVR_17405).
5. O-Succinyl-L-homoserine <=> L-Cystathionine. Reaction R03260.
6. From the product of step 3: L-Homoserine <=> O-Phospho-L-homoserine. Reaction R01771.
7. O-Phospho-L-homoserine <=> L-Cystathionine. Reaction R13363.
8. L-Cystathionine <=> L-Homocysteine. Reaction R01286.
9. L-Homocysteine <=> L-Methionine. 5-Methyltetrahydropteroyltri-L-glutamate + L-Homocysteine <=> Tetrahydropteroyltri-L-glutamate + L-Methionine (R04405, EC 2.1.1.14). Catalysed by 5-methyltetrahydropteroyltriglutamate--homocysteine methyltransferase: metE (ACFGVR_18365).

Glycolysis, core module involving three-carbon compounds (module M00002, partly present):
1. Glycerone phosphate <=> D-Glyceraldehyde 3-phosphate. D-Glyceraldehyde 3-phosphate <=> Glycerone phosphate (R01015, EC 5.3.1.1). Catalysed by triosephosphate isomerase (TIM): tpiA (ACFGVR_14170).
2. D-Glyceraldehyde 3-phosphate <=> 3-Phospho-D-glyceroyl phosphate. D-Glyceraldehyde 3-phosphate + Orthophosphate + NAD+ <=> 3-Phospho-D-glyceroyl phosphate + NADH + H+ (R01061, EC 1.2.1.12). Catalysed by glyceraldehyde 3-phosphate dehydrogenase (phosphorylating): gap (ACFGVR_22315), gap (ACFGVR_22910).
3. 3-Phospho-D-glyceroyl phosphate <=> 3-Phospho-D-glycerate. Reaction R01512.
4. 3-Phospho-D-glycerate <=> 2-Phospho-D-glycerate. 2-Phospho-D-glycerate <=> 3-Phospho-D-glycerate (R01518, EC 5.4.2.11). Catalysed by 2,3-bisphosphoglycerate-dependent phosphoglycerate mutase: gpmA (ACFGVR_13095).
5. 2-Phospho-D-glycerate <=> Phosphoenolpyruvate. Reaction R00658.
6. Phosphoenolpyruvate <=> Pyruvate. ATP + Pyruvate <=> ADP + Phosphoenolpyruvate (R00200, EC 2.7.1.40). Catalysed by pyruvate kinase: pyk (ACFGVR_02490).

Menaquinone biosynthesis, futalosine pathway (module M00930, partly present):
1. Chorismate <=> 3-[(1-Carboxyvinyl)oxy]benzoate. Reaction R10666.
2. 3-[(1-Carboxyvinyl)oxy]benzoate <=> 6-Amino-6-deoxyfutalosine. S-Adenosyl-L-methionine + 3-[(1-Carboxyvinyl)oxy]benzoate + H2O <=> 6-Amino-6-deoxyfutalosine + L-Methionine + HCO3- (R10667, EC 2.5.1.120). Catalysed by aminodeoxyfutalosine synthase: mqnE (ACFGVR_17420).
3. 6-Amino-6-deoxyfutalosine <=> Futalosine. Reaction R10695.
4. Futalosine <=> Dehypoxanthine futalosine. Futalosine + H2O <=> Dehypoxanthine futalosine + Hypoxanthine (R08587, EC 3.2.2.26). Catalysed by futalosine hydrolase: mqnB (ACFGVR_07090).
5. Dehypoxanthine futalosine <=> Cyclic dehypoxanthine futalosine. Dehypoxanthine futalosine + S-Adenosyl-L-methionine <=> Cyclic dehypoxanthine futalosine + 5'-Deoxyadenosine + L-Methionine (R08588, EC 1.21.98.1). Catalysed by cyclic dehypoxanthinyl futalosine synthase: mqnC (ACFGVR_22085).
6. Cyclic dehypoxanthine futalosine <=> 1,4-Dihydroxy-6-naphthoate. Cyclic dehypoxanthine futalosine <=> 1,4-Dihydroxy-6-naphthoate + Glycerone (R08589, EC 4.1.99.29). Catalysed by 5,8-dihydroxy-2-naphthoate synthase: ACFGVR_07085.

Methionine degradation (module M00035, partly present):
1. L-Methionine <=> S-Adenosyl-L-methionine. Orthophosphate + Diphosphate + S-Adenosyl-L-methionine <=> ATP + L-Methionine + H2O (R00177, EC 2.5.1.6). Catalysed by S-adenosylmethionine synthetase: metK (ACFGVR_05720).
2. S-Adenosyl-L-methionine <=> S-Adenosyl-L-homocysteine. Reaction R04858.
3. S-Adenosyl-L-homocysteine <=> L-Homocysteine. S-Adenosyl-L-homocysteine + H2O <=> Adenosine + L-Homocysteine (R00192, EC 3.13.2.1). Catalysed by adenosylhomocysteinase: ahcY (ACFGVR_22555).
4. L-Serine + L-Homocysteine <=> L-Cystathionine. L-Serine + L-Homocysteine <=> L-Cystathionine + H2O (R01290, EC 4.2.1.22). Catalysed by cystathionine beta-synthase: ACFGVR_21595.

Biotin biosynthesis, pimeloyl-ACP/CoA => biotin (module M00123, partly present):
1. Pimeloyl-[acyl-carrier protein] <=> 8-Amino-7-oxononanoate. Reaction R10124.
2. New starting compound: Pimeloyl-CoA <=> 8-Amino-7-oxononanoate. Reaction R03210.
3. 8-Amino-7-oxononanoate <=> 7,8-Diaminononanoate. S-Adenosyl-L-methionine + 8-Amino-7-oxononanoate <=> S-Adenosyl-4-methylthio-2-oxobutanoate + 7,8-Diaminononanoate (R03231, EC 2.6.1.62). Catalysed by adenosylmethionine---8-amino-7-oxononanoate aminotransferase: bioA (ACFGVR_14570).
4. 7,8-Diaminononanoate <=> Dethiobiotin. ATP + 7,8-Diaminononanoate + CO2 <=> ADP + Orthophosphate + Dethiobiotin (R03182, EC 6.3.3.3). Catalysed by dethiobiotin synthetase: bioD (ACFGVR_20940).
5. Dethiobiotin <=> Biotin. Dethiobiotin + Sulfur donor + 2 S-Adenosyl-L-methionine + 2 e- + 2 H+ <=> Biotin + 2 L-Methionine + 2 5'-Deoxyadenosine (R01078, EC 2.8.1.6). Catalysed by biotin synthase: bioB (ACFGVR_19365).

Glycine cleavage system (module M00621, partly present):
1. Glycine + Lipoylprotein <=> [Protein]-S8-aminomethyldihydrolipoyllysine + CO2. Reaction R03425.
2. [Protein]-S8-aminomethyldihydrolipoyllysine + Tetrahydrofolate <=> Dihydrolipoylprotein + 5,10-Methylenetetrahydrofolate + Ammonia (R04125, EC 2.1.2.10). Catalysed by glycine cleavage system T protein (aminomethyltransferase): gcvT (ACFGVR_06985).
3. Dihydrolipoylprotein <=> Lipoylprotein. Dihydrolipoylprotein + NAD+ <=> Lipoylprotein + NADH + H+ (R03815, EC 1.8.1.4). Catalysed by dihydrolipoyl dehydrogenase: lpdA (ACFGVR_08085), lpdA (ACFGVR_11965).
4. From the substrate of step 2: Glycine + Tetrahydrofolate <=> Ammonia + 5,10-Methylenetetrahydrofolate. Glycine + Tetrahydrofolate + NAD+ <=> 5,10-Methylenetetrahydrofolate + Ammonia + CO2 + NADH + H+ (R01221, EC 1.4.1.27). Catalysed by dihydrolipoyl dehydrogenase: lpdA; glycine cleavage system T protein (aminomethyltransferase): gcvT.

Ornithine-ammonia cycle (module M00978, partly present):
1. Ammonia <=> L-Glutamine. Reaction R00253.
2. L-Glutamine <=> Carbamoyl phosphate. 2 ATP + L-Glutamine + HCO3- + H2O <=> 2 ADP + Orthophosphate + L-Glutamate + Carbamoyl phosphate (R00575, EC 6.3.5.5). Catalysed by carbamoyl-phosphate synthase large subunit: carB (ACFGVR_08040); carbamoyl-phosphate synthase small subunit: carA (ACFGVR_05520).
3. Carbamoyl phosphate <=> L-Citrulline. Reaction R01398.
4. L-Citrulline <=> N-(L-Arginino)succinate. ATP + L-Citrulline + L-Aspartate <=> AMP + Diphosphate + N-(L-Arginino)succinate (R01954, EC 6.3.4.5). Catalysed by argininosuccinate synthase: argG (ACFGVR_14470).
5. N-(L-Arginino)succinate <=> L-Arginine. N-(L-Arginino)succinate <=> Fumarate + L-Arginine (R01086, EC 4.3.2.1). Catalysed by argininosuccinate lyase: argH (ACFGVR_17160).
6. L-Arginine <=> CO2 + Ammonia. Reaction R13308.

Further reactions:
  Acetyl-[acyl-carrier protein] + Malonyl-[acyl-carrier protein] <=> Acetoacetyl-[acp]. Acetyl-[acyl-carrier protein] + Malonyl-[acyl-carrier protein] <=> Acetoacetyl-[acp] + CO2 + Acyl-carrier protein (R04355, EC 2.3.1.179). Catalysed by 3-oxoacyl-[acyl-carrier-protein] synthase II: fabF (ACFGVR_02505), fabF (ACFGVR_23455).
  Butyryl-[acp] + Malonyl-[acyl-carrier protein] <=> 3-Oxohexanoyl-[acp]. Butyryl-[acp] + Malonyl-[acyl-carrier protein] <=> 3-Oxohexanoyl-[acp] + CO2 + Acyl-carrier protein (R04952, EC 2.3.1.179). Catalysed by 3-oxoacyl-[acyl-carrier-protein] synthase II: fabF.
  Hexanoyl-[acp] + Malonyl-[acyl-carrier protein] <=> 3-Oxooctanoyl-[acp]. Hexanoyl-[acp] + Malonyl-[acyl-carrier protein] <=> 3-Oxooctanoyl-[acp] + CO2 + Acyl-carrier protein (R04957, EC 2.3.1.179). Catalysed by 3-oxoacyl-[acyl-carrier-protein] synthase II: fabF.
  Octanoyl-[acp] + Malonyl-[acyl-carrier protein] <=> 3-Oxodecanoyl-[acp]. Octanoyl-[acp] + Malonyl-[acyl-carrier protein] <=> 3-Oxodecanoyl-[acp] + CO2 + Acyl-carrier protein (R04960, EC 2.3.1.179). Catalysed by 3-oxoacyl-[acyl-carrier-protein] synthase II: fabF.
  Decanoyl-[acp] + Malonyl-[acyl-carrier protein] <=> 3-Oxododecanoyl-[acp]. Decanoyl-[acp] + Malonyl-[acyl-carrier protein] <=> 3-Oxododecanoyl-[acp] + CO2 + Acyl-carrier protein (R04963, EC 2.3.1.179). Catalysed by 3-oxoacyl-[acyl-carrier-protein] synthase II: fabF.
  Dodecanoyl-[acyl-carrier protein] + Malonyl-[acyl-carrier protein] <=> 3-Oxotetradecanoyl-[acp]. Dodecanoyl-[acyl-carrier protein] + Malonyl-[acyl-carrier protein] <=> 3-Oxotetradecanoyl-[acp] + CO2 + Acyl-carrier protein (R04726, EC 2.3.1.179). Catalysed by 3-oxoacyl-[acyl-carrier-protein] synthase II: fabF.
  Tetradecanoyl-[acp] + Malonyl-[acyl-carrier protein] <=> 3-Oxohexadecanoyl-[acp]. Tetradecanoyl-[acp] + Malonyl-[acyl-carrier protein] <=> 3-Oxohexadecanoyl-[acp] + CO2 + Acyl-carrier protein (R04968, EC 2.3.1.179). Catalysed by 3-oxoacyl-[acyl-carrier-protein] synthase II: fabF.
  Acetyl-CoA <=> Malonyl-CoA. ATP + Acetyl-CoA + HCO3- <=> ADP + Orthophosphate + Malonyl-CoA (R00742, EC 6.4.1.2). Catalysed by acetyl-CoA carboxylase, biotin carboxylase subunit: accC (ACFGVR_02650), accC (ACFGVR_10265); acetyl-CoA carboxylase carboxyl transferase subunit beta: accD (ACFGVR_23195).
  Fumarate <=> (S)-Malate. (S)-Malate <=> Fumarate + H2O (R01082, EC 4.2.1.2). Catalysed by fumarate hydratase, class II: fumC (ACFGVR_04845).
  Catechol <=> 2-Hydroxymuconate semialdehyde. Catechol + Oxygen <=> 2-Hydroxymuconate semialdehyde (R00816, EC 1.13.11.2). Catalysed by catechol 2,3-dioxygenase: ACFGVR_12910.
  4-Methylcatechol <=> 2-Hydroxy-5-methyl-cis,cis-muconic semialdehyde. 4-Methylcatechol + Oxygen <=> 2-Hydroxy-5-methyl-cis,cis-muconic semialdehyde (R05295, EC 1.13.11.2). Catalysed by catechol 2,3-dioxygenase: ACFGVR_12910.
  Succinate <=> Succinyl-CoA. ATP + Succinate + CoA <=> ADP + Orthophosphate + Succinyl-CoA (R00405, EC 6.2.1.5). Catalysed by succinyl-CoA synthetase alpha subunit: sucD (ACFGVR_00985); succinyl-CoA synthetase beta subunit: sucC (ACFGVR_22760).
  2-Oxoglutarate <=> L-Glutamate. L-Glutamate + NADP+ + H2O <=> 2-Oxoglutarate + Ammonia + NADPH + H+ (R00248, EC 1.4.1.13). Catalysed by glutamate synthase (NADPH) large chain: gltB (ACFGVR_17470).
  D-Ribose 5-phosphate <=> D-Ribulose 5-phosphate (R01056, EC 5.3.1.6). Catalysed by ribose 5-phosphate isomerase A: rpiA (ACFGVR_17185).
  7,8-Dihydroneopterin <=> 6-(Hydroxymethyl)-7,8-dihydropterin. 7,8-Dihydroneopterin <=> Glycolaldehyde + 6-(Hydroxymethyl)-7,8-dihydropterin (R03504, EC 4.1.2.25). Catalysed by 7,8-dihydroneopterin aldolase/epimerase/oxygenase: folB (ACFGVR_23610).
  6-(Hydroxymethyl)-7,8-dihydropterin <=> 6-Hydroxymethyl-7,8-dihydropterin diphosphate. ATP + 6-(Hydroxymethyl)-7,8-dihydropterin <=> AMP + 6-Hydroxymethyl-7,8-dihydropterin diphosphate (R03503, EC 2.7.6.3). Catalysed by 2-amino-4-hydroxy-6-hydroxymethyldihydropteridine diphosphokinase: folK (ACFGVR_12005).
  6-(Hydroxymethyl)-7,8-dihydropterin <=> Dihydropteroate. 6-(Hydroxymethyl)-7,8-dihydropterin + 4-Aminobenzoate <=> Dihydropteroate + H2O (R03066, EC 2.5.1.15). Catalysed by dihydropteroate synthase: folP (ACFGVR_22470).
  6-Hydroxymethyl-7,8-dihydropterin diphosphate <=> Dihydropteroate. 6-Hydroxymethyl-7,8-dihydropterin diphosphate + 4-Aminobenzoate <=> Diphosphate + Dihydropteroate (R03067, EC 2.5.1.15). Catalysed by dihydropteroate synthase: folP.
  Uroporphyrinogen III <=> Precorrin 2. 2 S-Adenosyl-L-methionine + Uroporphyrinogen III <=> 2 S-Adenosyl-L-homocysteine + Precorrin 2 (R03194, EC 2.1.1.107). Catalysed by uroporphyrin-III C-methyltransferase: cobA (ACFGVR_18080).
  5'-Phosphoribosyl-N-formylglycinamide <=> 2-(Formamido)-N1-(5'-phosphoribosyl)acetamidine. ATP + 5'-Phosphoribosyl-N-formylglycinamide + L-Glutamine + H2O <=> ADP + Orthophosphate + 2-(Formamido)-N1-(5'-phosphoribosyl)acetamidine + L-Glutamate (R04463, EC 6.3.5.3). Catalysed by phosphoribosylformylglycinamidine synthase subunit PurS: purS (ACFGVR_12015); phosphoribosylformylglycinamidine synthase subunit PurQ / glutaminase: purQ (ACFGVR_07560); phosphoribosylformylglycinamidine synthase subunit PurL: purL (ACFGVR_23025).
  1-(5'-Phosphoribosyl)-5-amino-4-(N-succinocarboxamide)-imidazole <=> 1-(5'-Phosphoribosyl)-5-amino-4-imidazolecarboxamide. 1-(5'-Phosphoribosyl)-5-amino-4-(N-succinocarboxamide)-imidazole <=> Fumarate + 1-(5'-Phosphoribosyl)-5-amino-4-imidazolecarboxamide (R04559, EC 4.3.2.2). Catalysed by adenylosuccinate lyase: purB (ACFGVR_18285).
  1-(5'-Phosphoribosyl)-5-amino-4-imidazolecarboxamide <=> 1-(5'-Phosphoribosyl)-5-formamido-4-imidazolecarboxamide. 10-Formyltetrahydrofolate + 1-(5'-Phosphoribosyl)-5-amino-4-imidazolecarboxamide <=> Tetrahydrofolate + 1-(5'-Phosphoribosyl)-5-formamido-4-imidazolecarboxamide (R04560, EC 2.1.2.3). Catalysed by phosphoribosylaminoimidazolecarboxamide formyltransferase / IMP cyclohydrolase: purH (ACFGVR_09475).
  1-(5'-Phosphoribosyl)-5-formamido-4-imidazolecarboxamide <=> IMP. IMP + H2O <=> 1-(5'-Phosphoribosyl)-5-formamido-4-imidazolecarboxamide (R01127, EC 3.5.4.10). Catalysed by phosphoribosylaminoimidazolecarboxamide formyltransferase / IMP cyclohydrolase: purH.
  Pyruvate <=> (S)-2-Acetolactate. (S)-2-Acetolactate + CO2 <=> 2 Pyruvate (R00226, EC 2.2.1.6). Catalysed by acetolactate synthase I/III small subunit: ilvN (ACFGVR_23415).
  2-Oxobutanoate <=> (S)-2-Aceto-2-hydroxybutanoate. Pyruvate + 2-Oxobutanoate <=> (S)-2-Aceto-2-hydroxybutanoate + CO2 (R08648, EC 2.2.1.6). Catalysed by acetolactate synthase I/III small subunit: ilvN.
  D-Fructose 6-phosphate <=> D-Fructose 1,6-bisphosphate. ATP + D-Fructose 6-phosphate <=> ADP + D-Fructose 1,6-bisphosphate (R00756, EC 2.7.1.11). Catalysed by 6-phosphofructokinase 1: pfkA (ACFGVR_05975), pfkA (ACFGVR_22325).
  UDP-N-acetyl-alpha-D-glucosamine <=> UDP-3-O-(3-hydroxytetradecanoyl)-N-acetylglucosamine. (3R)-3-Hydroxytetradecanoyl-[acyl-carrier protein] + UDP-N-acetyl-alpha-D-glucosamine <=> Acyl-carrier protein + UDP-3-O-(3-hydroxytetradecanoyl)-N-acetylglucosamine (R04567, EC 2.3.1.129). Catalysed by UDP-N-acetylglucosamine acyltransferase: lpxA (ACFGVR_04495).
  UDP-2,3-bis(3-hydroxytetradecanoyl)glucosamine + Lipid X <=> Lipid A disaccharide. UDP-2,3-bis(3-hydroxytetradecanoyl)glucosamine + Lipid X <=> UDP + Lipid A disaccharide (R04606, EC 2.4.1.182). Catalysed by lipid-A-disaccharide synthase: lpxB (ACFGVR_10825).
  Lipid A disaccharide <=> 2,3,2'3'-Tetrakis(3-hydroxytetradecanoyl)-D-glucosaminyl-1,6-beta-D-glucosamine 1,4'-bisphosphate. ATP + Lipid A disaccharide <=> ADP + 2,3,2'3'-Tetrakis(3-hydroxytetradecanoyl)-D-glucosaminyl-1,6-beta-D-glucosamine 1,4'-bisphosphate (R04657, EC 2.7.1.130). Catalysed by tetraacyldisaccharide 4'-kinase: lpxK (ACFGVR_00285).
  Malonyl-[acp] methyl ester <=> 3-Ketoglutaryl-[acp] methyl ester. Malonyl-[acp] methyl ester + Malonyl-[acyl-carrier protein] <=> 3-Ketoglutaryl-[acp] methyl ester + CO2 + Acyl-carrier protein (R10115, EC 2.3.1.179). Catalysed by 3-oxoacyl-[acyl-carrier-protein] synthase II: fabF.
  Glutaryl-[acp] methyl ester <=> 3-Ketopimeloyl-[acp] methyl ester. Glutaryl-[acp] methyl ester + Malonyl-[acyl-carrier protein] <=> 3-Ketopimeloyl-[acp] methyl ester + CO2 + Acyl-carrier protein (R10119, EC 2.3.1.179). Catalysed by 3-oxoacyl-[acyl-carrier-protein] synthase II: fabF.
  5-Amino-6-(1-D-ribitylamino)uracil + L-3,4-Dihydroxybutan-2-one 4-phosphate <=> 6,7-Dimethyl-8-(D-ribityl)lumazine. 5-Amino-6-(1-D-ribitylamino)uracil + L-3,4-Dihydroxybutan-2-one 4-phosphate <=> 6,7-Dimethyl-8-(D-ribityl)lumazine + 2 H2O + Orthophosphate (R04457, EC 2.5.1.78). Catalysed by 6,7-dimethyl-8-ribityllumazine synthase: ribH (ACFGVR_09665).
  Thiamin monophosphate <=> Thiamin diphosphate. ATP + Thiamin monophosphate <=> ADP + Thiamin diphosphate (R00617, EC 2.7.4.16). Catalysed by thiamine-monophosphate kinase: thiL (ACFGVR_06105).
  (2S,4S)-4-Hydroxy-2,3,4,5-tetrahydrodipicolinate <=> 2,3,4,5-Tetrahydrodipicolinate. 2,3,4,5-Tetrahydrodipicolinate + NAD+ + H2O <=> (2S,4S)-4-Hydroxy-2,3,4,5-tetrahydrodipicolinate + NADH + H+ (R04198, EC 1.17.1.8). Catalysed by 4-hydroxy-tetrahydrodipicolinate reductase: dapB (ACFGVR_10690).
  (2S,4S)-4-Hydroxy-2,3,4,5-tetrahydrodipicolinate <=> 2,3,4,5-Tetrahydrodipicolinate. 2,3,4,5-Tetrahydrodipicolinate + NADP+ + H2O <=> (2S,4S)-4-Hydroxy-2,3,4,5-tetrahydrodipicolinate + NADPH + H+ (R04199, EC 1.17.1.8). Catalysed by 4-hydroxy-tetrahydrodipicolinate reductase: dapB.
  LL-2,6-Diaminoheptanedioate <=> meso-2,6-Diaminoheptanedioate (R02735, EC 5.1.1.7). Catalysed by diaminopimelate epimerase: dapF (ACFGVR_09170).
  Nicotinate D-ribonucleotide <=> Deamino-NAD+. ATP + Nicotinate D-ribonucleotide <=> Diphosphate + Deamino-NAD+ (R03005, EC 2.7.7.18). Catalysed by nicotinate-nucleotide adenylyltransferase: nadD (ACFGVR_02555).
  Enzyme N6-(dihydrolipoyl)lysine <=> Enzyme N6-(lipoyl)lysine. Enzyme N6-(dihydrolipoyl)lysine + NAD+ <=> Enzyme N6-(lipoyl)lysine + NADH + H+ (R07618, EC 1.8.1.4). Catalysed by dihydrolipoyl dehydrogenase: lpdA.
  2-C-Methyl-D-erythritol 2,4-cyclodiphosphate <=> 1-Hydroxy-2-methyl-2-butenyl 4-diphosphate. 2-C-Methyl-D-erythritol 2,4-cyclodiphosphate + 2 Reduced ferredoxin <=> 1-Hydroxy-2-methyl-2-butenyl 4-diphosphate + H2O + 2 Oxidized ferredoxin (R08689, EC 1.17.7.1). Catalysed by (E)-4-hydroxy-3-methylbut-2-enyl-diphosphate synthase: ispG (ACFGVR_14690).
  2-C-Methyl-D-erythritol 2,4-cyclodiphosphate <=> 1-Hydroxy-2-methyl-2-butenyl 4-diphosphate. 1-Hydroxy-2-methyl-2-butenyl 4-diphosphate + H2O + Oxidized flavodoxin <=> 2-C-Methyl-D-erythritol 2,4-cyclodiphosphate + Reduced flavodoxin (R10859, EC 1.17.7.3). Catalysed by (E)-4-hydroxy-3-methylbut-2-enyl-diphosphate synthase: ispG.
  N-Acetyl-L-glutamate <=> N-Acetyl-L-glutamate 5-phosphate. ATP + N-Acetyl-L-glutamate <=> ADP + N-Acetyl-L-glutamate 5-phosphate (R02649, EC 2.7.2.8). Catalysed by acetylglutamate kinase: argB (ACFGVR_14410).
  N-Acetyl-L-glutamate 5-phosphate <=> N-Acetyl-L-glutamate 5-semialdehyde. N-Acetyl-L-glutamate 5-semialdehyde + Orthophosphate + NADP+ <=> N-Acetyl-L-glutamate 5-phosphate + NADPH + H+ (R03443, EC 1.2.1.38). Catalysed by N-acetyl-gamma-glutamyl-phosphate reductase: argC (ACFGVR_14460).
  Pantetheine 4'-phosphate <=> Dephospho-CoA. ATP + Pantetheine 4'-phosphate <=> Diphosphate + Dephospho-CoA (R03035, EC 2.7.7.3). Catalysed by pantetheine-phosphate adenylyltransferase: coaD (ACFGVR_17805).
